2-Oxocarboxylic acid metabolism - Marixanthomonas sp. SCSIO 43207
KEGG pathway marx01210
Organism: Marixanthomonas sp. SCSIO 43207 (Prokaryotes > Bacteria > Bacteroidota > Marixanthomonas)
Projected from a reference pathway through KEGG orthologs, so not all of it need apply to this organism.
Class: Pathway map

2-Oxocarboxylic acids, also called 2-oxo acids and alpha-keto acids, are the most elementary set of metabolites that includes pyruvate (2-oxopropanoate), 2-oxobutanoate, oxaloacetate (2-oxosuccinate) and 2-oxoglutarate. This diagram illustrates the architecture of chain extension and modification reaction modules for 2-oxocarboxylic acids. The chain extension module RM001 is a tricarboxylic pathway where acetyl-CoA derived carbon is used to extend the chain length by one. The chain modification modules RM002 (including RM032) and RM033, together with a reductive amination step (RC00006 or RC00036), generate basic and branched-chain amino acids, respectively. The modification module RM030 is used in the biosynthesis of glucosinolates, a class of plant secondary metabolites, for conversion to oxime followed by addition of thio-glucose moiety. Furthermore, the chain extension from 2-oxoadipate to 2-oxosuberate is followed by coenzyme B biosynthesis in methonogenic archaea.

Citrate cycle, first carbon oxidation, oxaloacetate => 2-oxoglutarate (module M00010, complete in this genome):
1) Oxaloacetate + Acetyl-CoA => Citrate. Citrate + CoA <=> Acetyl-CoA + H2O + Oxaloacetate (R00351, EC 2.3.3.1). Catalysed by citrate synthase: INR76_07335.
2) Citrate => Isocitrate. Citrate <=> cis-Aconitate + H2O (R01325, EC 4.2.1.3). Catalysed by aconitate hydratase: INR76_11010, INR76_12965. Then: Isocitrate <=> cis-Aconitate + H2O (R01900, EC 4.2.1.3). Catalysed by aconitate hydratase: INR76_11010, INR76_12965. Alternatively: Citrate <=> Isocitrate (R01324, EC 4.2.1.3). Catalysed by aconitate hydratase: INR76_11010, INR76_12965.
3) Isocitrate => 2-Oxoglutarate. Isocitrate + NADP+ <=> Oxalosuccinate + NADPH + H+ (R01899, EC 1.1.1.42). Catalysed by isocitrate dehydrogenase: INR76_08820. Then: Oxalosuccinate <=> 2-Oxoglutarate + CO2 (R00268, EC 1.1.1.42). Catalysed by isocitrate dehydrogenase: INR76_08820. Alternatively: Isocitrate + NADP+ <=> 2-Oxoglutarate + CO2 + NADPH + H+ (R00267, EC 1.1.1.42). Catalysed by isocitrate dehydrogenase: INR76_08820.

Further reactions:
- 3-Methyl-2-oxobutanoic acid <=> L-Valine. L-Valine + 2-Oxoglutarate <=> 3-Methyl-2-oxobutanoic acid + L-Glutamate (R01214, EC 2.6.1.42). Catalysed by branched-chain amino acid aminotransferase: INR76_00560, INR76_03070, INR76_12115.
- (S)-3-Methyl-2-oxopentanoic acid <=> L-Isoleucine. L-Isoleucine + 2-Oxoglutarate <=> (S)-3-Methyl-2-oxopentanoic acid + L-Glutamate (R02199, EC 2.6.1.42). Catalysed by branched-chain amino acid aminotransferase: INR76_00560, INR76_03070, INR76_12115.
- N-Acetyl-L-glutamate 5-semialdehyde => N-Acetylornithine. N-Acetylornithine + 2-Oxoglutarate <=> N-Acetyl-L-glutamate 5-semialdehyde + L-Glutamate (R02283, EC 2.6.1.11). Catalysed by acetylornithine/N-succinyldiaminopimelate aminotransferase: INR76_13325.
- L-Aspartate => 4-Phospho-L-aspartate. ATP + L-Aspartate <=> ADP + 4-Phospho-L-aspartate (R00480, EC 2.7.2.4). Catalysed by aspartate kinase: INR76_04935.
- 4-Phospho-L-aspartate => L-Aspartate 4-semialdehyde. L-Aspartate 4-semialdehyde + Orthophosphate + NADP+ <=> 4-Phospho-L-aspartate + NADPH + H+ (R02291, EC 1.2.1.11). Catalysed by aspartate-semialdehyde dehydrogenase: INR76_04635.
- Links 2-Oxoglutarate + L-Phenylalanine and L-Glutamate + Phenylpyruvate. L-Phenylalanine + 2-Oxoglutarate <=> Phenylpyruvate + L-Glutamate (R00694, EC 2.6.1.1). Catalysed by aspartate aminotransferase: INR76_01085, INR76_01420.
- Links 2-Oxoglutarate + L-Tyrosine and L-Glutamate + 3-(4-Hydroxyphenyl)pyruvate. L-Tyrosine + 2-Oxoglutarate <=> 3-(4-Hydroxyphenyl)pyruvate + L-Glutamate (R00734, EC 2.6.1.1). Catalysed by aspartate aminotransferase: INR76_01085, INR76_01420.
- 2-Oxoglutarate => Succinyl-CoA. 2-Oxoglutarate + CoA + NAD+ <=> Succinyl-CoA + CO2 + NADH + H+ (R08549, EC 1.2.1.105). Catalysed by 2-oxoglutarate dehydrogenase E1 component: INR76_02940; dihydrolipoyl dehydrogenase: lpdA (INR76_10060), lpdA (INR76_10350); 2-oxoglutarate dehydrogenase E2 component (dihydrolipoamide succinyltransferase): odhB (INR76_02935), INR76_06725, INR76_08600.
- 2-Oxoadipate => Glutaryl-CoA. 2-Oxoadipate + CoA + NAD+ <=> Glutaryl-CoA + CO2 + NADH + H+ (R01933, EC 1.2.1.-). Catalysed by dihydrolipoyl dehydrogenase: lpdA; 2-oxoglutarate dehydrogenase E2 component (dihydrolipoamide succinyltransferase): odhB, INR76_06725, INR76_08600.
- Pyruvate => Acetyl-CoA. Pyruvate + CoA + NAD+ <=> Acetyl-CoA + CO2 + NADH + H+ (R00209, EC 1.2.1.104). Catalysed by pyruvate dehydrogenase E1 component subunit alpha: pdhA (INR76_06950); pyruvate dehydrogenase E1 component subunit beta: INR76_01975; dihydrolipoyl dehydrogenase: lpdA; pyruvate dehydrogenase E2 component (dihydrolipoyllysine-residue acetyltransferase): INR76_06955.
- 3-Methyl-2-oxobutanoic acid => 2-Methylpropanoyl-CoA. 3-Methyl-2-oxobutanoic acid + CoA + NAD+ <=> 2-Methylpropanoyl-CoA + CO2 + NADH + H+ (R01210, EC 1.2.1.25). Catalysed by dihydrolipoyl dehydrogenase: lpdA; 2-oxoisovalerate dehydrogenase E1 component: INR76_06730, INR76_10630.
- 2-Oxobutanoate <=> (S)-2-Aminobutanoate. (S)-2-Aminobutanoate + 2-Oxoglutarate <=> 2-Oxobutanoate + L-Glutamate (R10991, EC 2.6.1.42). Catalysed by branched-chain amino acid aminotransferase: INR76_00560, INR76_03070, INR76_12115.
- (S)-3-Methyl-2-oxopentanoic acid => (S)-2-Methylbutanoyl-CoA. (S)-3-Methyl-2-oxopentanoic acid + CoA + NAD+ <=> (S)-2-Methylbutanoyl-CoA + CO2 + NADH + H+ (R03171, EC 1.2.1.25). Catalysed by dihydrolipoyl dehydrogenase: lpdA; 2-oxoisovalerate dehydrogenase E1 component: INR76_06730, INR76_10630.
- Oxaloacetate <=> L-Aspartate. L-Aspartate + 2-Oxoglutarate <=> Oxaloacetate + L-Glutamate (R00355, EC 2.6.1.1). Catalysed by aspartate aminotransferase: INR76_01085, INR76_01420.
- 4-Methyl-2-oxopentanoate <=> L-Leucine. L-Leucine + 2-Oxoglutarate <=> 4-Methyl-2-oxopentanoate + L-Glutamate (R01090, EC 2.6.1.42). Catalysed by branched-chain amino acid aminotransferase: INR76_00560, INR76_03070, INR76_12115.
- 4-Methyl-2-oxopentanoate => 3-Methylbutanoyl-CoA. 4-Methyl-2-oxopentanoate + CoA + NAD+ <=> 3-Methylbutanoyl-CoA + CO2 + NADH + H+ (R01651, EC 1.2.1.25). Catalysed by dihydrolipoyl dehydrogenase: lpdA; 2-oxoisovalerate dehydrogenase E1 component: INR76_06730, INR76_10630.
- Links 2-Oxo-5-methylthiopentanoic acid and Homomethionine. 2-Oxo-5-methylthiopentanoic acid + L-Amino acid <=> Homomethionine + 2-Oxo acid (R08622, EC 2.6.1.-). Catalysed by branched-chain amino acid aminotransferase: INR76_00560, INR76_03070, INR76_12115.
- Links 2-Oxo-6-methylthiohexanoic acid and Dihomomethionine. 2-Oxo-6-methylthiohexanoic acid + L-Amino acid <=> Dihomomethionine + 2-Oxo acid (R08626, EC 2.6.1.-). Catalysed by branched-chain amino acid aminotransferase: INR76_00560, INR76_03070, INR76_12115.

Modules complete in this genome:
- Citrate cycle, first carbon oxidation, oxaloacetate => 2-oxoglutarate (M00010)
- Citrate cycle, second carbon oxidation, 2-oxoglutarate => oxaloacetate (M00011)
- Pyruvate oxidation, pyruvate => acetyl-CoA (M00307)
